Citrate cycle (TCA cycle) in Yarrowia lipolytica
Subsystem of v4.1.2 (Halion1/dFBA-Y.lipo), a genome-scale metabolic model of Yarrowia lipolytica. It holds 33 reactions and 31 genes.

- citrate ⇌ cis-aconitate + H2O in the cytoplasm. citrate to cis-aconitate(3-), cytoplasmic (EC 4.2.1.3), encoded by YALI0D09361g or YALI0E14949g. PMID 15975908.
- cis-aconitate + H2O ⇌ isocitrate in the cytoplasm. cis-aconitate(3-) to isocitrate (EC 4.2.1.3), encoded by YALI0D09361g or YALI0E14949g. PMID 15975908.
- isocitrate + NADP(+) → 2-oxoglutarate + CO2 + NADPH in the cytoplasm. isocitrate dehydrogenase (NADP) (EC 1.1.1.42), encoded by YALI0F04095g. PMID 9175438. Reaction included due to orthology and bidirectional BLAST with S. cerevisiae gene, added by getModelFromHomology
- fumarate + H2O ⇌ (S)-malate in the cytoplasm. fumarase, cytoplasmic (EC 4.2.1.2), encoded by YALI0C06776g. PMID 11585823, 20231875. Reaction included due to orthology and bidirectional BLAST with S. cerevisiae gene, added by getModelFromHomology
- (S)-malate + NAD ⇌ H+ + NADH + oxaloacetate in the cytoplasm. malate dehydrogenase, cytoplasmic (EC 1.1.1.37), encoded by YALI0E14190g. PMID 11914276. Reaction included due to bidirectional BLAST with S. cerevisiae gene, added by getModelFromHomology
- ATP + oxaloacetate → ADP + CO2 + phosphoenolpyruvate in the cytoplasm. phosphoenolpyruvate carboxykinase (EC 4.1.1.49), encoded by YALI0C16995g. Reaction included due to orthology and bidirectional BLAST with S. cerevisiae gene, added by getModelFromHomology
- L-glycine + NAD + THF → 5,10-methylenetetrahydrofolate + ammonium + CO2 + NADH in the mitochondrion. glycine cleavage system (EC 1.4.4.2, 1.8.1.4, 2.1.2.10), encoded by YALI0E00242g and YALI0F02849g and YALI0D20768g and YALI0A09856g. Reaction included due to orthology and bidirectional BLAST with S. cerevisiae gene, added by getModelFromHomology, manual curated grRules
- isocitrate + NADP(+) → 2-oxoglutarate + CO2 + NADPH in the peroxisome. isocitrate dehydrogenase (NADP+), peroxisomal (EC 1.1.1.42), encoded by YALI0F04095g. PMID 9175438. Reaction included due to orthology and bidirectional BLAST with S. cerevisiae gene, added by getModelFromHomology
- ATP + CoA + itaconate ⇌ ADP + itaconyl-CoA + phosphate in the mitochondrion. itaconate-CoA ligase (ADP-forming) (EC 6.2.1.5), encoded by YALI0D04741g and YALI0E24013g. PMID 9874242. Reaction included due to orthology and bidirectional BLAST with S. cerevisiae gene, added by getModelFromHomology
- (S)-malate + NAD ⇌ H+ + NADH + oxaloacetate in the peroxisome. malate dehydrogenase, peroxisomal (EC 1.1.1.37), encoded by YALI0D16753g or YALI0E14190g. PMID 9175438. Reaction included due to bidirectional BLAST with S. cerevisiae gene, added by getModelFromHomology
- acetyl-CoA + H2O + oxaloacetate → CoA + H+ + citrate in the peroxisome. citrate synthase, peroxisomal (EC 2.3.3.16), encoded by YALI0E00638g or YALI0E02684g. PMID 10587442. Reaction included due to bidirectional BLAST with S. cerevisiae gene, added by getModelFromHomology
- ATP + bicarbonate + pyruvate → ADP + H+ + oxaloacetate + phosphate in the cytoplasm. pyruvate carboxylase (EC 6.4.1.1), encoded by YALI0C24101g or YALI0E07271g. Reaction included due to bidirectional BLAST with S. cerevisiae gene, added by getModelFromHomology
- CoA + NAD + pyruvate → acetyl-CoA + CO2 + NADH in the mitochondrion. pyruvate dehydrogenase (EC 1.2.4.1, 1.8.1.4, 2.3.1.12), encoded by YALI0E27005g and YALI0F20702g and YALI0D20768g and YALI0B09845g and YALI0D23683g. PMID 8433986. Reaction included due to orthology and bidirectional BLAST with S. cerevisiae gene, added by getModelFromHomology, manual curated grRules
- acetyl-CoA + H2O + oxaloacetate → citrate + CoA + H+ in the mitochondrion. citrate synthase (EC 2.3.3.1), encoded by YALI0E00638g or YALI0E02684g. PMID 9140965. Reaction included due to orthology and bidirectional BLAST with S. cerevisiae gene, added by getModelFromHomology
- citrate ⇌ cis-aconitate + H2O in the mitochondrion. citrate to cis-aconitate(3-) (EC 4.2.1.3), encoded by YALI0D09361g or YALI0E14949g. PMID 21623372.
- cis-aconitate + H2O ⇌ isocitrate in the mitochondrion. cis-aconitate(3-) to isocitrate (EC 4.2.1.3), encoded by YALI0D09361g or YALI0E14949g. PMID 21623372.
- isocitrate + NAD → 2-oxoglutarate + CO2 + NADH in the mitochondrion. isocitrate dehydrogenase (NAD+) (EC 1.1.1.41), encoded by YALI0D06303g or (YALI0E05137g and YALI0D06303g) or YALI0E05137g. PMID 1644826.
- 2-oxoglutarate + H+ + lipoamide → CO2 + S(8)-succinyldihydrolipoamide in the mitochondrion. oxoglutarate dehydrogenase (lipoamide) (EC 1.2.4.2, 1.8.1.4, 2.3.1.61), encoded by YALI0E16929g and YALI0D20768g and YALI0E33517g. PMID 10224250. Reaction included due to bidirectional BLAST with S. cerevisiae gene, added by getModelFromHomology
- CoA + S(8)-succinyldihydrolipoamide → dihydrolipoamide + succinyl-CoA in the mitochondrion. oxoglutarate dehydrogenase (dihydrolipoamide S-succinyltransferase) (EC 1.2.4.2, 1.8.1.4, 2.3.1.61), encoded by YALI0E16929g and YALI0D20768g and YALI0E33517g. PMID 2178788. Reaction included due to bidirectional BLAST with S. cerevisiae gene, added by getModelFromHomology
- dihydrolipoamide + NAD → H+ + lipoamide + NADH in the mitochondrion. glycine-cleavage complex (lipoamide) (EC 1.2.4.2, 1.4.4.2, 1.8.1.4, 2.1.2.10, 2.3.1.61), encoded by YALI0E00242g and YALI0F02849g and YALI0D20768g and YALI0A09856g. Reaction included due to orthology and bidirectional BLAST with S. cerevisiae gene, added by getModelFromHomology, manual curated grRules
- H+ + L-glycine + lipoamide → CO2 + S(8)-aminomethyldihydrolipoamide in the mitochondrion. glycine-cleavage complex (lipoamide) (EC 1.4.4.2, 1.8.1.4, 2.1.2.10), encoded by YALI0E00242g and YALI0F02849g and YALI0D20768g and YALI0A09856g. Reaction included due to orthology and bidirectional BLAST with S. cerevisiae gene, added by getModelFromHomology, manual curated grRules
- S(8)-aminomethyldihydrolipoamide + THF → 5,10-methylenetetrahydrofolate + ammonium + dihydrolipoamide in the mitochondrion. glycine-cleavage system (lipoamide) (EC 1.4.4.2, 1.8.1.4, 2.1.2.10), encoded by YALI0E00242g and YALI0F02849g and YALI0D20768g and YALI0A09856g. Reaction included due to orthology and bidirectional BLAST with S. cerevisiae gene, added by getModelFromHomology, manual curated grRules
- ADP + phosphate + succinyl-CoA → ATP + CoA + succinate in the mitochondrion. succinate-CoA ligase (ADP-forming) (EC 6.2.1.5), encoded by YALI0D04741g and YALI0E24013g. PMID 9874242. Reaction included due to orthology and bidirectional BLAST with S. cerevisiae gene, added by getModelFromHomology
- succinate + ubiquinone-6 ⇌ fumarate + ubiquinol-6 in the mitochondrion. succinate dehydrogenase (ubiquinone-6) (EC 1.3.5.1), encoded by YALI0A14784g and YALI0D11374g and YALI0E29667g and YALI0D23397g. PMID 9929002. Reaction included due to orthology and bidirectional BLAST with S. cerevisiae gene, added by getModelFromHomology, manual curated grRules
- fumarate + H2O ⇌ (S)-malate in the mitochondrion. fumarase (EC 4.2.1.2), encoded by YALI0C06776g. PMID 9627400. Reaction included due to orthology and bidirectional BLAST with S. cerevisiae gene, added by getModelFromHomology
- (S)-malate + NAD ⇌ H+ + NADH + oxaloacetate in the mitochondrion. malate dehydrogenase (EC 1.1.1.37), encoded by YALI0D16753g or YALI0E14190g. PMID 9175438.
- H2O + oxaloacetate + propionyl-CoA → 2-methylcitrate + CoA + H+ in the mitochondrion. 2-methylcitrate synthase (EC 2.3.3.1), encoded by YALI0E00638g or YALI0E02684g. PMID 16332871.
- isocitrate + NADP(+) → 2-oxoglutarate + CO2 + NADPH in the mitochondrion. isocitrate dehydrogenase (EC 1.1.1.42), encoded by YALI0F04095g. PMID 1989987, 8099357. Reaction included due to bidirectional BLAST with S. cerevisiae gene, added by getModelFromHomology
- 5,10-methenyl-THF + H2O → 5-formyltetrahydrofolic acid + H+ in the mitochondrion. tetrahydrofolate aminomethyltransferase (EC 1.4.4.2, 1.8.1.4, 2.1.2.10), encoded by YALI0E00242g and YALI0F02849g and YALI0D20768g and YALI0A09856g. Reaction included due to orthology and bidirectional BLAST with S. cerevisiae gene, added by getModelFromHomology, manual curated grRules
- ATP + citrate + CoA → acetyl-CoA + ADP + oxaloacetate + phosphate in the cytoplasm. ATP-citrate lyase (EC 2.3.3.8), encoded by YALI0E34793g and YALI0D24431g. Reaction curated by previous model reconstruction (iNL895, iYL619_PCP, etc.)
- H+ + L-glycine + lipoylprotein → CO2 + S(8)-aminomethyldihydrolipoylprotein in the mitochondrion. glycine-cleavage complex (lipoylprotein) (EC 1.4.4.2, 1.8.1.4, 2.1.2.10), encoded by YALI0E00242g and YALI0F02849g and YALI0D20768g and YALI0A09856g. Reaction included due to orthology and bidirectional BLAST with S. cerevisiae gene, added by getModelFromHomology, manual curated grRules
- S(8)-aminomethyldihydrolipoylprotein + THF → 5,10-methylenetetrahydrofolate + ammonium + dihydrolipoylprotein in the mitochondrion. glycine-cleavage complex (lipoylprotein) (EC 1.4.4.2, 1.8.1.4, 2.1.2.10), encoded by YALI0E00242g and YALI0F02849g and YALI0D20768g and YALI0A09856g. Reaction included due to orthology and bidirectional BLAST with S. cerevisiae gene, added by getModelFromHomology, manual curated grRules
- dihydrolipoylprotein + NAD → H+ + lipoylprotein + NADH in the mitochondrion. glycine-cleavage complex (lipoylprotein) (EC 1.4.4.2, 1.8.1.4, 2.1.2.10), encoded by YALI0E00242g and YALI0F02849g and YALI0D20768g and YALI0A09856g. Reaction included due to orthology and bidirectional BLAST with S. cerevisiae gene, added by getModelFromHomology, manual curated grRules